One subsystem of Generated by homology with MetaCyc database (JunGeng/Microbiota-D3), a genome-scale metabolic model of Parabacteroides distasonis ATCC 8503: 4 reactions and 5 genes.

- (S)-malate <=> fumarate + H2O in the system. fumarase;fumarate hydratase;fumarase C;fumarase A;fumarase B (EC 4.2.1.2), encoded by WP_005860810.1 or WP_009274949.1. Rhea 12463; KEGG R01082.
- (S)-malate + NAD+ <=> NADH + oxaloacetate + H+ in the system. malate dehydrogenase;malate dehydrogenase (NAD-linked);malate dehydrogenase (NAD) (EC 1.1.1.37), encoded by mdh [WP_005855409.1]. Rhea 21435; KEGG R00342.
- acetyl-CoA + oxaloacetate + H2O => citrate + CoA + H+ in the system. citrate synthase (EC 2.3.3.16, 2.3.3.1), encoded by WP_029257178.1. Rhea 16846; KEGG R00351.
- citrate <=> cis-aconitate + H2O in the system. citrate hydro-lyase;citrate dehydratase;citrate hydro-lyase (cis-aconitate-forming);aconitase;aconitate hydratase;Cytoplasmic aconitate hydratase, encoded by WP_011966311.1. Rhea 10231; KEGG R01325.

Genes: WP_005860810.1, WP_009274949.1, WP_029257178.1, WP_011966311.1, mdh

Subsystem: TCA cycle III (animals)